# Metabolic pathways - Iocasia frigidifontis (part 2 of 6)
KEGG pathway ifn01100
Organism: Iocasia frigidifontis (Prokaryotes > Bacteria > Clostridia > Iocasia)
Genes are placed on KEGG's reference pathway by orthology. The organism may not use every step.

## Coenzyme A biosynthesis, pantothenate => CoA (module M00120, complete in this genome)
(2) D-4'-Phosphopantothenate <=> (R)-4'-Phosphopantothenoyl-L-cysteine. CTP + D-4'-Phosphopantothenate + L-Cysteine <=> CMP + Diphosphate + (R)-4'-Phosphopantothenoyl-L-cysteine (R04231, EC 6.3.2.5). Catalysed by phosphopantothenoylcysteine decarboxylase / phosphopantothenate---cysteine ligase: coaBC (GM661_09220).
(3) (R)-4'-Phosphopantothenoyl-L-cysteine <=> Pantetheine 4'-phosphate. (R)-4'-Phosphopantothenoyl-L-cysteine <=> Pantetheine 4'-phosphate + CO2 (R03269, EC 4.1.1.36). Catalysed by phosphopantothenoylcysteine decarboxylase / phosphopantothenate---cysteine ligase: coaBC.
(4) Pantetheine 4'-phosphate <=> Dephospho-CoA. ATP + Pantetheine 4'-phosphate <=> Diphosphate + Dephospho-CoA (R03035, EC 2.7.7.3). Catalysed by pantetheine-phosphate adenylyltransferase: coaD (GM661_09355).
(5) Dephospho-CoA <=> CoA. ATP + Dephospho-CoA <=> ADP + CoA (R00130, EC 2.7.1.24). Catalysed by dephospho-CoA kinase: GM661_12480.

## Biotin biosynthesis, pimeloyl-ACP/CoA => biotin (module M00123, complete in this genome)
(1) Pimeloyl-[acyl-carrier protein] <=> 8-Amino-7-oxononanoate. Pimeloyl-[acyl-carrier protein] + L-Alanine <=> 8-Amino-7-oxononanoate + Acyl-carrier protein + CO2 (R10124, EC 2.3.1.47). Catalysed by 8-amino-7-oxononanoate synthase: bioF (GM661_06635).
(2) New starting compound: Pimeloyl-CoA <=> 8-Amino-7-oxononanoate. Pimeloyl-CoA + L-Alanine <=> 8-Amino-7-oxononanoate + CoA + CO2 (R03210, EC 2.3.1.47). Catalysed by 8-amino-7-oxononanoate synthase: bioF.
(3) 8-Amino-7-oxononanoate <=> 7,8-Diaminononanoate. S-Adenosyl-L-methionine + 8-Amino-7-oxononanoate <=> S-Adenosyl-4-methylthio-2-oxobutanoate + 7,8-Diaminononanoate (R03231, EC 2.6.1.62). Catalysed by adenosylmethionine---8-amino-7-oxononanoate aminotransferase: bioA (GM661_06620).
(4) 7,8-Diaminononanoate <=> Dethiobiotin. ATP + 7,8-Diaminononanoate + CO2 <=> ADP + Orthophosphate + Dethiobiotin (R03182, EC 6.3.3.3). Catalysed by dethiobiotin synthetase: bioD (GM661_06615).
(5) Dethiobiotin <=> Biotin. Dethiobiotin + Sulfur donor + 2 S-Adenosyl-L-methionine + 2 e- + 2 H+ <=> Biotin + 2 L-Methionine + 2 5'-Deoxyadenosine (R01078, EC 2.8.1.6). Catalysed by biotin synthase: hydE (GM661_02895), hydE (GM661_06165), bioB (GM661_06930).

## Galacturonate degradation, bacteria, galacturonate => pyruvate + glyceraldehyde-3P (module M00631, complete in this genome)
(1) D-Galacturonate <=> D-Tagaturonate (R01983, EC 5.3.1.12). Catalysed by glucuronate isomerase: uxaC.
(2) D-Tagaturonate <=> D-Altronate. D-Altronate + NAD+ <=> D-Tagaturonate + NADH + H+ (R02555, EC 1.1.1.58). Catalysed by tagaturonate reductase: GM661_04630.
(3) D-Altronate <=> 2-Dehydro-3-deoxy-D-gluconate. D-Altronate <=> 2-Dehydro-3-deoxy-D-gluconate + H2O (R01540, EC 4.2.1.7). Catalysed by altronate hydrolase: GM661_04635; altronate dehydratase small subunit: GM661_15500; altronate dehydratase large subunit: GM661_03995, GM661_15495.
(4) 2-Dehydro-3-deoxy-D-gluconate <=> 2-Dehydro-3-deoxy-6-phospho-D-gluconate. Reaction R01541 (GM661_01665, GM661_04735), as in step 4 of module M00061.
(5) 2-Dehydro-3-deoxy-6-phospho-D-gluconate <=> Pyruvate + D-Glyceraldehyde 3-phosphate. Reaction R05605 (eda), as in step 5 of module M00061.

## GDP-D-Rha4N biosynthesis, Fru-6P => GDP-D-Rha4N (module M01006, complete in this genome)
(1) D-Fructose 6-phosphate <=> D-Mannose 6-phosphate. D-Mannose 6-phosphate <=> D-Fructose 6-phosphate (R00772, EC 5.3.1.8). Catalysed by mannose-6-phosphate isomerase: GM661_16055.
(2) D-Mannose 6-phosphate <=> D-Mannose 1-phosphate (R01818, EC 5.4.2.8). Catalysed by mannose-1-phosphate guanylyltransferase / phosphomannomutase: GM661_03150.
(3) D-Mannose 1-phosphate <=> GDP-mannose. GTP + D-Mannose 1-phosphate <=> Diphosphate + GDP-mannose (R00885, EC 2.7.7.13). Catalysed by mannose-1-phosphate guanylyltransferase: GM661_06715, GM661_17760; mannose-1-phosphate guanylyltransferase / phosphomannomutase: GM661_03150.
(4) GDP-mannose <=> GDP-4-dehydro-6-deoxy-D-mannose. GDP-mannose <=> GDP-4-dehydro-6-deoxy-D-mannose + H2O (R00888, EC 4.2.1.47). Catalysed by GDPmannose 4,6-dehydratase: gmd (GM661_06825).
(5) GDP-4-dehydro-6-deoxy-D-mannose <=> GDP-4-amino-4,6-dideoxy-alpha-D-mannose. GDP-4-amino-4,6-dideoxy-alpha-D-mannose + 2-Oxoglutarate <=> GDP-4-dehydro-6-deoxy-D-mannose + L-Glutamate (R10460, EC 2.6.1.102). Catalysed by perosamine synthetase: GM661_06770.

## C1-unit interconversion, prokaryotes (module M00140, complete in this genome)
(1) Tetrahydrofolate <=> 5,10-Methylenetetrahydrofolate. 5,10-Methylenetetrahydrofolate + Glycine + H2O <=> Tetrahydrofolate + L-Serine (R00945, EC 2.1.2.1). Catalysed by glycine hydroxymethyltransferase: GM661_03090.
(2) 5,10-Methylenetetrahydrofolate <=> 5,10-Methenyltetrahydrofolate. 5,10-Methylenetetrahydrofolate + NADP+ <=> 5,10-Methenyltetrahydrofolate + NADPH (R01220, EC 1.5.1.5). Catalysed by methylenetetrahydrofolate dehydrogenase (NADP+) / methenyltetrahydrofolate cyclohydrolase: folD (GM661_11310).
(3) 5,10-Methenyltetrahydrofolate <=> 10-Formyltetrahydrofolate. 5,10-Methenyltetrahydrofolate + H2O <=> 10-Formyltetrahydrofolate + H+ (R01655, EC 3.5.4.9). Catalysed by methylenetetrahydrofolate dehydrogenase (NADP+) / methenyltetrahydrofolate cyclohydrolase: folD.
(4) 10-Formyltetrahydrofolate <=> Tetrahydrofolate. Tetrahydrofolate + Formate + ATP <=> ADP + Orthophosphate + 10-Formyltetrahydrofolate (R00943, EC 6.3.4.3). Catalysed by formate--tetrahydrofolate ligase: GM661_16050.

## Formaldehyde assimilation, ribulose monophosphate pathway (module M00345, complete in this genome)
(1) D-Ribulose 5-phosphate + Formaldehyde <=> D-arabino-Hex-3-ulose 6-phosphate (R05338, EC 4.1.2.43). Catalysed by 3-hexulose-6-phosphate synthase: GM661_03240.
(2) D-arabino-Hex-3-ulose 6-phosphate <=> D-Fructose 6-phosphate (R05339, EC 5.3.1.27). Catalysed by 6-phospho-3-hexuloisomerase: GM661_03200, hxlB (GM661_03205), GM661_03245.
(3) D-Fructose 6-phosphate <=> D-Fructose 1,6-bisphosphate. Reaction R00756 (pfkA, GM661_11170, GM661_17145), as in step 3 of module M00001.
(4) D-Fructose 1,6-bisphosphate <=> D-Glyceraldehyde 3-phosphate. Reaction R01068 (GM661_02070, GM661_09420, GM661_17325, GM661_18265), as in step 4 of module M00001.

## Glycine cleavage system (module M00621, complete in this genome)
(1) Glycine + Lipoylprotein <=> [Protein]-S8-aminomethyldihydrolipoyllysine + CO2 (R03425, EC 1.4.4.2). Catalysed by glycine cleavage system P protein (glycine dehydrogenase) subunit 1: GM661_18770; glycine cleavage system P protein (glycine dehydrogenase) subunit 2: GM661_18765.
(2) [Protein]-S8-aminomethyldihydrolipoyllysine + Tetrahydrofolate <=> Dihydrolipoylprotein + 5,10-Methylenetetrahydrofolate + Ammonia (R04125, EC 2.1.2.10). Catalysed by glycine cleavage system T protein (aminomethyltransferase): gcvT (GM661_18780).
(3) Dihydrolipoylprotein <=> Lipoylprotein. Dihydrolipoylprotein + NAD+ <=> Lipoylprotein + NADH + H+ (R03815, EC 1.8.1.4). Catalysed by dihydrolipoyl dehydrogenase: lpdA (GM661_12095).
(4) From the substrate of step 2: Glycine + Tetrahydrofolate <=> Ammonia + 5,10-Methylenetetrahydrofolate. Glycine + Tetrahydrofolate + NAD+ <=> 5,10-Methylenetetrahydrofolate + Ammonia + CO2 + NADH + H+ (R01221, EC 1.4.1.27). Catalysed by glycine cleavage system P protein (glycine dehydrogenase) subunit 1: GM661_18770; glycine cleavage system P protein (glycine dehydrogenase) subunit 2: GM661_18765; dihydrolipoyl dehydrogenase: lpdA; glycine cleavage system T protein (aminomethyltransferase): gcvT; glycine cleavage system H protein: gcvH (GM661_18775).

## Galactose degradation, Leloir pathway, galactose => alpha-D-glucose-1P (module M00632, complete in this genome)
(1) D-Galactose <=> alpha-D-Galactose (R10619, EC 5.1.3.3). Catalysed by aldose 1-epimerase: GM661_04780.
(2) alpha-D-Galactose <=> alpha-D-Galactose 1-phosphate. ATP + alpha-D-Galactose <=> ADP + alpha-D-Galactose 1-phosphate (R01092, EC 2.7.1.6). Catalysed by galactokinase: GM661_04775.
(3) alpha-D-Galactose 1-phosphate + UDP-glucose <=> UDP-alpha-D-galactose + D-Glucose 1-phosphate. UDP-glucose + alpha-D-Galactose 1-phosphate <=> D-Glucose 1-phosphate + UDP-alpha-D-galactose (R00955, EC 2.7.7.12). Catalysed by UDPglucose--hexose-1-phosphate uridylyltransferase: galT (GM661_04770).
(4) UDP-alpha-D-galactose <=> UDP-glucose. UDP-glucose <=> UDP-alpha-D-galactose (R00291, EC 5.1.3.2). Catalysed by UDP-glucose 4-epimerase: galE (GM661_04765), GM661_17765.

## Leucine biosynthesis, 2-oxoisovalerate => 2-oxoisocaproate (module M00432, complete in this genome)
(1) 3-Methyl-2-oxobutanoic acid + Acetyl-CoA <=> alpha-Isopropylmalate. alpha-Isopropylmalate + CoA <=> Acetyl-CoA + 3-Methyl-2-oxobutanoic acid + H2O (R01213, EC 2.3.3.13). Catalysed by 2-isopropylmalate synthase: GM661_14955, GM661_16225, GM661_16245.
(2) alpha-Isopropylmalate => (2R,3S)-3-Isopropylmalate. alpha-Isopropylmalate <=> 2-Isopropylmaleate + H2O (R03968, EC 4.2.1.33). Catalysed by 3-isopropylmalate/(R)-2-methylmalate dehydratase large subunit: leuC (GM661_16240); 3-isopropylmalate/(R)-2-methylmalate dehydratase small subunit: leuD (GM661_16235). Then: (2R,3S)-3-Isopropylmalate <=> 2-Isopropylmaleate + H2O (R04001, EC 4.2.1.33). Catalysed by 3-isopropylmalate/(R)-2-methylmalate dehydratase large subunit: leuC; 3-isopropylmalate/(R)-2-methylmalate dehydratase small subunit: leuD.
(3) (2R,3S)-3-Isopropylmalate <=> 4-Methyl-2-oxopentanoate. (2R,3S)-3-Isopropylmalate + NAD+ <=> (2S)-2-Isopropyl-3-oxosuccinate + NADH + H+ (R04426, EC 1.1.1.85). Catalysed by 3-isopropylmalate dehydrogenase: GM661_16230. Then: 4-Methyl-2-oxopentanoate + CO2 <=> (2S)-2-Isopropyl-3-oxosuccinate (R01652). Non-enzymatic.

## Fatty acid biosynthesis, initiation (module M00082, complete in this genome)
(1) Acetyl-CoA <=> Malonyl-CoA. ATP + Acetyl-CoA + HCO3- <=> ADP + Orthophosphate + Malonyl-CoA (R00742, EC 6.4.1.2). Catalysed by acetyl-CoA carboxylase, biotin carboxylase subunit: accC (GM661_11400); acetyl-CoA carboxylase carboxyl transferase subunit alpha: GM661_13970; acetyl-CoA carboxylase carboxyl transferase subunit beta: GM661_13975; acetyl-CoA carboxylase biotin carboxyl carrier protein: accB (GM661_11405).
(2) Malonyl-CoA <=> Malonyl-[acyl-carrier protein]. Malonyl-CoA + Acyl-carrier protein <=> CoA + Malonyl-[acyl-carrier protein] (R01626, EC 2.3.1.39). Catalysed by [acyl-carrier-protein] S-malonyltransferase: fabD (GM661_09605).
(3) From the substrate of step 1: Acetyl-CoA <=> Acetyl-[acyl-carrier protein]. Reaction R01624. No gene is listed for this step.
(4) Acetyl-[acyl-carrier protein] + Malonyl-[acyl-carrier protein] <=> Acetoacetyl-[acp]. Reaction R04355 (fabF), as in step 1 of module M00083.
  Alternative to steps 3-4: Acetyl-CoA + Malonyl-[acyl-carrier protein] <=> Acetoacetyl-[acp]. Acetyl-CoA + Malonyl-[acyl-carrier protein] <=> Acetoacetyl-[acp] + CoA + CO2 (R10707, EC 2.3.1.180). Catalysed by 3-oxoacyl-[acyl-carrier-protein] synthase III: fabH (GM661_09595), fabH (GM661_15045).

## Pyruvate oxidation, pyruvate => acetyl-CoA (module M00307, complete in this genome)
(1) Pyruvate + Thiamin diphosphate => 2-(alpha-Hydroxyethyl)thiamine diphosphate. Pyruvate + Thiamin diphosphate <=> 2-(alpha-Hydroxyethyl)thiamine diphosphate + CO2 (R00014, EC 2.2.1.6). Catalysed by acetolactate synthase I/II/III large subunit: ilvB; acetolactate synthase I/III small subunit: ilvN.
(2) 2-(alpha-Hydroxyethyl)thiamine diphosphate + Enzyme N6-(lipoyl)lysine => [Dihydrolipoyllysine-residue acetyltransferase] S-acetyldihydrolipoyllysine + Thiamin diphosphate. Reaction R03270. No gene is listed for this step.
(3) [Dihydrolipoyllysine-residue acetyltransferase] S-acetyldihydrolipoyllysine => Acetyl-CoA + Enzyme N6-(dihydrolipoyl)lysine. Reaction R02569. No gene is listed for this step.
  Alternative to steps 1-3: Pyruvate <=> Acetyl-CoA. Pyruvate + CoA + NAD+ <=> Acetyl-CoA + CO2 + NADH + H+ (R00209, EC 1.2.1.104). Catalysed by dihydrolipoyl dehydrogenase: lpdA. Alternatively: 2 Reduced ferredoxin + Acetyl-CoA + CO2 + 2 H+ <=> 2 Oxidized ferredoxin + Pyruvate + CoA (R01196, EC 1.2.7.1, 1.2.7.11). Catalysed by 2-oxoglutarate/2-oxoacid ferredoxin oxidoreductase subunit alpha: GM661_00750, vorB (GM661_11215); 2-oxoglutarate/2-oxoacid ferredoxin oxidoreductase subunit beta: GM661_00755, GM661_11210; pyruvate-ferredoxin/flavodoxin oxidoreductase: nifJ (GM661_00800), nifJ (GM661_12530). Alternatively: Pyruvate + CoA + Oxidized flavodoxin <=> Acetyl-CoA + CO2 + Reduced flavodoxin (R10866, EC 1.2.8.1). Catalysed by pyruvate-ferredoxin/flavodoxin oxidoreductase: nifJ.
(4) Enzyme N6-(dihydrolipoyl)lysine <=> Enzyme N6-(lipoyl)lysine. Enzyme N6-(dihydrolipoyl)lysine + NAD+ <=> Enzyme N6-(lipoyl)lysine + NADH + H+ (R07618, EC 1.8.1.4). Catalysed by dihydrolipoyl dehydrogenase: lpdA.

## dTDP-L-Rha biosynthesis, Glc-1P => dTDP-L-Rha (module M00793, complete in this genome)
(1) D-Glucose 1-phosphate <=> dTDP-glucose. dTTP + D-Glucose 1-phosphate <=> Diphosphate + dTDP-glucose (R02328, EC 2.7.7.24). Catalysed by glucose-1-phosphate thymidylyltransferase: GM661_16790.
(2) dTDP-glucose <=> dTDP-4-oxo-6-deoxy-D-glucose. dTDP-glucose <=> dTDP-4-oxo-6-deoxy-D-glucose + H2O (R06513, EC 4.2.1.46). Catalysed by dTDP-glucose 4,6-dehydratase: rfbB (GM661_17580).
(3) dTDP-4-oxo-6-deoxy-D-glucose <=> dTDP-4-dehydro-beta-L-rhamnose (R06514, EC 5.1.3.13). Catalysed by dTDP-4-dehydrorhamnose 3,5-epimerase: GM661_17585.
(4) dTDP-4-dehydro-beta-L-rhamnose <=> dTDP-L-rhamnose. dTDP-L-rhamnose + NADP+ <=> dTDP-4-dehydro-beta-L-rhamnose + NADPH + H+ (R02777, EC 1.1.1.133). Catalysed by dTDP-4-dehydrorhamnose reductase: rfbD (GM661_02435), GM661_06665.

## Thiamine salvage pathway, HMP/HET => TMP (module M00899, complete in this genome)
(1) 5-(2-Hydroxyethyl)-4-methylthiazole <=> 4-Methyl-5-(2-phosphooxyethyl)thiazole. ATP + 5-(2-Hydroxyethyl)-4-methylthiazole <=> ADP + 4-Methyl-5-(2-phosphooxyethyl)thiazole (R04448, EC 2.7.1.50). Catalysed by hydroxyethylthiazole kinase: thiM (GM661_00190).
(2) New starting compound: 4-Amino-5-hydroxymethyl-2-methylpyrimidine <=> 4-Amino-2-methyl-5-(phosphooxymethyl)pyrimidine. ATP + 4-Amino-5-hydroxymethyl-2-methylpyrimidine <=> ADP + 4-Amino-2-methyl-5-(phosphooxymethyl)pyrimidine (R03471, EC 2.7.1.49). Catalysed by hydroxymethylpyrimidine/phosphomethylpyrimidine kinase: thiD (GM661_00185).
(3) 4-Amino-2-methyl-5-(phosphooxymethyl)pyrimidine <=> 4-Amino-5-hydroxymethyl-2-methylpyrimidine diphosphate. ATP + 4-Amino-2-methyl-5-(phosphooxymethyl)pyrimidine <=> ADP + 4-Amino-5-hydroxymethyl-2-methylpyrimidine diphosphate (R04509, EC 2.7.4.7). Catalysed by hydroxymethylpyrimidine/phosphomethylpyrimidine kinase: thiD.
(4) 4-Amino-5-hydroxymethyl-2-methylpyrimidine diphosphate + 4-Methyl-5-(2-phosphooxyethyl)thiazole <=> Thiamin monophosphate. 4-Amino-5-hydroxymethyl-2-methylpyrimidine diphosphate + 4-Methyl-5-(2-phosphooxyethyl)thiazole <=> Diphosphate + Thiamin monophosphate (R03223, EC 2.5.1.3). Catalysed by thiamine-phosphate pyrophosphorylase: thiE (GM661_00170).

## Proline biosynthesis, glutamate => proline (module M00015, complete in this genome)
(1) L-Glutamate <=> L-Glutamyl 5-phosphate. ATP + L-Glutamate <=> ADP + L-Glutamyl 5-phosphate (R00239, EC 2.7.2.11). Catalysed by glutamate 5-kinase: proB (GM661_15375).
(2) L-Glutamyl 5-phosphate <=> L-Glutamate 5-semialdehyde. L-Glutamate 5-semialdehyde + Orthophosphate + NADP+ <=> L-Glutamyl 5-phosphate + NADPH + H+ (R03313, EC 1.2.1.41). Catalysed by glutamate-5-semialdehyde dehydrogenase: GM661_15370.
(3) L-Glutamate 5-semialdehyde <=> (S)-1-Pyrroline-5-carboxylate. L-Glutamate 5-semialdehyde <=> (S)-1-Pyrroline-5-carboxylate + H2O (R03314). Non-enzymatic.
(4) (S)-1-Pyrroline-5-carboxylate <=> L-Proline. L-Proline + NADP+ <=> (S)-1-Pyrroline-5-carboxylate + NADPH + H+ (R01251, EC 1.5.1.2). Catalysed by pyrroline-5-carboxylate reductase: proC (GM661_15365).

## UDP-Glc biosynthesis, Glc => UDP-Glc (module M00549, complete in this genome)
(1) alpha-D-Glucose <=> alpha-D-Glucose 6-phosphate. Reaction R01786 (GM661_03100), as in step 1 of module M00001.
(2) alpha-D-Glucose 6-phosphate <=> D-Glucose 1-phosphate. D-Glucose 1-phosphate <=> alpha-D-Glucose 6-phosphate (R00959, EC 5.4.2.2). Catalysed by phosphoglucomutase: GM661_02420.
(3) D-Glucose 1-phosphate <=> UDP-glucose. UTP + D-Glucose 1-phosphate <=> Diphosphate + UDP-glucose (R00289, EC 2.7.7.9). Catalysed by UTP--glucose-1-phosphate uridylyltransferase: galU (GM661_02425).

## Arginine biosynthesis, ornithine => arginine (module M00844, complete in this genome)
(1) Carbamoyl phosphate + L-Ornithine <=> L-Citrulline. Carbamoyl phosphate + L-Ornithine <=> Orthophosphate + L-Citrulline (R01398, EC 2.1.3.3). Catalysed by ornithine carbamoyltransferase: argF (GM661_11230).
(2) L-Citrulline + L-Aspartate <=> N-(L-Arginino)succinate. ATP + L-Citrulline + L-Aspartate <=> AMP + Diphosphate + N-(L-Arginino)succinate (R01954, EC 6.3.4.5). Catalysed by argininosuccinate synthase: GM661_10640.
(3) N-(L-Arginino)succinate <=> L-Arginine + Fumarate. N-(L-Arginino)succinate <=> Fumarate + L-Arginine (R01086, EC 4.3.2.1). Catalysed by argininosuccinate lyase: argH (GM661_10630).

## Cysteine biosynthesis, serine => cysteine (module M00021, complete in this genome)
(1) L-Serine <=> O-Acetyl-L-serine. L-Serine + Acetyl-CoA <=> O-Acetyl-L-serine + CoA (R00586, EC 2.3.1.30). Catalysed by serine O-acetyltransferase: cysE (GM661_18475).
(2) O-Acetyl-L-serine + Hydrogen sulfide <=> L-Cysteine. O-Acetyl-L-serine + Hydrogen sulfide <=> L-Cysteine + Acetate (R00897, EC 2.5.1.47). Catalysed by cysteine synthase: cysK (GM661_18470).

## Phosphate acetyltransferase-acetate kinase pathway, acetyl-CoA => acetate (module M00579, complete in this genome)
(1) Acetyl-CoA <=> Acetyl phosphate. Acetyl-CoA + Orthophosphate <=> CoA + Acetyl phosphate (R00230, EC 2.3.1.8). Catalysed by phosphate acetyltransferase: GM661_09565; putative phosphotransacetylase: pduL (GM661_12950).
(2) Acetyl phosphate <=> Acetate. ATP + Acetate <=> ADP + Acetyl phosphate (R00315, EC 2.7.2.1). Catalysed by acetate kinase: GM661_09570, GM661_12900.

## De novo purine biosynthesis, PRPP + glutamine => IMP (module M00048, partly present)
(1) 5-Phospho-alpha-D-ribose 1-diphosphate + L-Glutamine <=> 5-Phosphoribosylamine. 5-Phosphoribosylamine + Diphosphate + L-Glutamate <=> L-Glutamine + 5-Phospho-alpha-D-ribose 1-diphosphate + H2O (R01072, EC 2.4.2.14). Catalysed by amidophosphoribosyltransferase: GM661_10930.
(2) 5-Phosphoribosylamine <=> 5'-Phosphoribosylglycinamide. ATP + 5-Phosphoribosylamine + Glycine <=> ADP + Orthophosphate + 5'-Phosphoribosylglycinamide (R04144, EC 6.3.4.13). Catalysed by phosphoribosylamine---glycine ligase: purD (GM661_10950), purD (GM661_18505).
(3) 5'-Phosphoribosylglycinamide <=> 5'-Phosphoribosyl-N-formylglycinamide. 10-Formyltetrahydrofolate + 5'-Phosphoribosylglycinamide <=> Tetrahydrofolate + 5'-Phosphoribosyl-N-formylglycinamide (R04325, EC 2.1.2.2). Catalysed by phosphoribosylglycinamide formyltransferase 1: GM661_10920.
(4) 5'-Phosphoribosyl-N-formylglycinamide <=> 2-(Formamido)-N1-(5'-phosphoribosyl)acetamidine. ATP + 5'-Phosphoribosyl-N-formylglycinamide + L-Glutamine + H2O <=> ADP + Orthophosphate + 2-(Formamido)-N1-(5'-phosphoribosyl)acetamidine + L-Glutamate (R04463, EC 6.3.5.3). Catalysed by phosphoribosylformylglycinamidine synthase: GM661_10895.
(5) 2-(Formamido)-N1-(5'-phosphoribosyl)acetamidine <=> Aminoimidazole ribotide. ATP + 2-(Formamido)-N1-(5'-phosphoribosyl)acetamidine <=> ADP + Orthophosphate + Aminoimidazole ribotide (R04208, EC 6.3.3.1). Catalysed by phosphoribosylformylglycinamidine cyclo-ligase: GM661_10925.
(6) Aminoimidazole ribotide <=> 5-Carboxyamino-1-(5-phospho-D-ribosyl)imidazole. Reaction R07404. No gene is listed for this step.
(7) 5-Carboxyamino-1-(5-phospho-D-ribosyl)imidazole <=> 1-(5-Phospho-D-ribosyl)-5-amino-4-imidazolecarboxylate (R07405, EC 5.4.99.18). Catalysed by 5-(carboxyamino)imidazole ribonucleotide mutase: purE (GM661_10945).
(8) 1-(5-Phospho-D-ribosyl)-5-amino-4-imidazolecarboxylate <=> 1-(5'-Phosphoribosyl)-5-amino-4-(N-succinocarboxamide)-imidazole. ATP + 1-(5-Phospho-D-ribosyl)-5-amino-4-imidazolecarboxylate + L-Aspartate <=> ADP + Orthophosphate + 1-(5'-Phosphoribosyl)-5-amino-4-(N-succinocarboxamide)-imidazole (R04591, EC 6.3.2.6). Catalysed by phosphoribosylaminoimidazole-succinocarboxamide synthase: GM661_10935.
(9) 1-(5'-Phosphoribosyl)-5-amino-4-(N-succinocarboxamide)-imidazole <=> 1-(5'-Phosphoribosyl)-5-amino-4-imidazolecarboxamide. 1-(5'-Phosphoribosyl)-5-amino-4-(N-succinocarboxamide)-imidazole <=> Fumarate + 1-(5'-Phosphoribosyl)-5-amino-4-imidazolecarboxamide (R04559, EC 4.3.2.2). Catalysed by adenylosuccinate lyase: GM661_10940, GM661_18515.
(10) 1-(5'-Phosphoribosyl)-5-amino-4-imidazolecarboxamide <=> 1-(5'-Phosphoribosyl)-5-formamido-4-imidazolecarboxamide. 10-Formyltetrahydrofolate + 1-(5'-Phosphoribosyl)-5-amino-4-imidazolecarboxamide <=> Tetrahydrofolate + 1-(5'-Phosphoribosyl)-5-formamido-4-imidazolecarboxamide (R04560, EC 2.1.2.3). Catalysed by phosphoribosylaminoimidazolecarboxamide formyltransferase / IMP cyclohydrolase: purH (GM661_10915).
(11) 1-(5'-Phosphoribosyl)-5-formamido-4-imidazolecarboxamide <=> IMP. IMP + H2O <=> 1-(5'-Phosphoribosyl)-5-formamido-4-imidazolecarboxamide (R01127, EC 3.5.4.10). Catalysed by phosphoribosylaminoimidazolecarboxamide formyltransferase / IMP cyclohydrolase: purH.

## KDO2-lipid A biosynthesis, Raetz pathway, LpxL-LpxM type (module M00060, partly present)
(1) UDP-N-acetyl-alpha-D-glucosamine <=> UDP-3-O-(3-hydroxytetradecanoyl)-N-acetylglucosamine. (3R)-3-Hydroxytetradecanoyl-[acyl-carrier protein] + UDP-N-acetyl-alpha-D-glucosamine <=> Acyl-carrier protein + UDP-3-O-(3-hydroxytetradecanoyl)-N-acetylglucosamine (R04567, EC 2.3.1.129). Catalysed by UDP-N-acetylglucosamine acyltransferase: lpxA (GM661_02345).
(2) UDP-3-O-(3-hydroxytetradecanoyl)-N-acetylglucosamine <=> UDP-3-O-(3-hydroxytetradecanoyl)-D-glucosamine. UDP-3-O-(3-hydroxytetradecanoyl)-N-acetylglucosamine + H2O <=> UDP-3-O-(3-hydroxytetradecanoyl)-D-glucosamine + Acetate (R04587, EC 3.5.1.108). Catalysed by UDP-3-O-[3-hydroxymyristoyl] N-acetylglucosamine deacetylase: lpxC (GM661_02335).
(3) UDP-3-O-(3-hydroxytetradecanoyl)-D-glucosamine <=> UDP-2,3-bis(3-hydroxytetradecanoyl)glucosamine. UDP-3-O-(3-hydroxytetradecanoyl)-D-glucosamine + (3R)-3-Hydroxytetradecanoyl-[acyl-carrier protein] <=> UDP-2,3-bis(3-hydroxytetradecanoyl)glucosamine + Acyl-carrier protein (R04550, EC 2.3.1.191). Catalysed by UDP-3-O-[3-hydroxymyristoyl] glucosamine N-acyltransferase: lpxD (GM661_02315).
(4) UDP-2,3-bis(3-hydroxytetradecanoyl)glucosamine <=> Lipid X. UDP-2,3-bis(3-hydroxytetradecanoyl)glucosamine + H2O <=> UMP + Lipid X (R04549, EC 3.6.1.54). Catalysed by UDP-2,3-diacylglucosamine hydrolase: lpxI (GM661_02350).
(5) UDP-2,3-bis(3-hydroxytetradecanoyl)glucosamine + Lipid X <=> Lipid A disaccharide. UDP-2,3-bis(3-hydroxytetradecanoyl)glucosamine + Lipid X <=> UDP + Lipid A disaccharide (R04606, EC 2.4.1.182). Catalysed by lipid-A-disaccharide synthase: lpxB (GM661_02355).
(6) Lipid A disaccharide <=> 2,3,2'3'-Tetrakis(3-hydroxytetradecanoyl)-D-glucosaminyl-1,6-beta-D-glucosamine 1,4'-bisphosphate. ATP + Lipid A disaccharide <=> ADP + 2,3,2'3'-Tetrakis(3-hydroxytetradecanoyl)-D-glucosaminyl-1,6-beta-D-glucosamine 1,4'-bisphosphate (R04657, EC 2.7.1.130). Catalysed by tetraacyldisaccharide 4'-kinase: lpxK (GM661_01905).
(7) 2,3,2'3'-Tetrakis(3-hydroxytetradecanoyl)-D-glucosaminyl-1,6-beta-D-glucosamine 1,4'-bisphosphate <=> 3-Deoxy-D-manno-octulosonyl-lipid IV(A). 2,3,2'3'-Tetrakis(3-hydroxytetradecanoyl)-D-glucosaminyl-1,6-beta-D-glucosamine 1,4'-bisphosphate + CMP-3-deoxy-D-manno-octulosonate <=> 3-Deoxy-D-manno-octulosonyl-lipid IV(A) + CMP (R04658, EC 2.4.99.12). Catalysed by 3-deoxy-D-manno-octulosonic-acid transferase: GM661_01930.
(8) 3-Deoxy-D-manno-octulosonyl-lipid IV(A) <=> KDO2-lipid IVA. 3-Deoxy-D-manno-octulosonyl-lipid IV(A) + CMP-3-deoxy-D-manno-octulosonate <=> KDO2-lipid IVA + CMP (R05074, EC 2.4.99.13). Catalysed by 3-deoxy-D-manno-octulosonic-acid transferase: GM661_01930.
(9) KDO2-lipid IVA <=> Lauroyl-KDO2-lipid IV(A). Dodecanoyl-[acyl-carrier protein] + KDO2-lipid IVA <=> Lauroyl-KDO2-lipid IV(A) + Acyl-carrier protein (R05146, EC 2.3.1.241). Catalysed by Kdo2-lipid IVA lauroyltransferase/acyltransferase: GM661_01925.
(10) Lauroyl-KDO2-lipid IV(A) <=> KDO2-lipid A. Reaction R05075. No gene is listed for this step.

## Lysine biosynthesis, succinyl-DAP pathway, aspartate => lysine (module M00016, partly present)
(1) L-Aspartate <=> 4-Phospho-L-aspartate. Reaction R00480 (dapG, GM661_10615), as in step 1 of module M00527.
(2) 4-Phospho-L-aspartate <=> L-Aspartate 4-semialdehyde. Reaction R02291 (asd), as in step 2 of module M00527.
(3) L-Aspartate 4-semialdehyde <=> (2S,4S)-4-Hydroxy-2,3,4,5-tetrahydrodipicolinate. Reaction R10147 (dapA, GM661_17490), as in step 3 of module M00527.
(4) (2S,4S)-4-Hydroxy-2,3,4,5-tetrahydrodipicolinate <=> 2,3,4,5-Tetrahydrodipicolinate. Reaction R04198 (GM661_10500), as in step 4 of module M00527. Alternatively: Reaction R04199 (GM661_10500), as in step 4 of module M00527.
(5) 2,3,4,5-Tetrahydrodipicolinate <=> N-Succinyl-2-L-amino-6-oxoheptanedioate. Reaction R04365. No gene is listed for this step.
(6) N-Succinyl-2-L-amino-6-oxoheptanedioate <=> N-Succinyl-LL-2,6-diaminoheptanedioate. N-Succinyl-LL-2,6-diaminoheptanedioate + 2-Oxoglutarate <=> N-Succinyl-2-L-amino-6-oxoheptanedioate + L-Glutamate (R04475, EC 2.6.1.17). Catalysed by acetylornithine/N-succinyldiaminopimelate aminotransferase: GM661_10645.
(7) N-Succinyl-LL-2,6-diaminoheptanedioate <=> LL-2,6-Diaminoheptanedioate. N-Succinyl-LL-2,6-diaminoheptanedioate + H2O <=> Succinate + LL-2,6-Diaminoheptanedioate (R02734, EC 3.5.1.18). Catalysed by succinyl-diaminopimelate desuccinylase: pepV (GM661_10580).
(8) LL-2,6-Diaminoheptanedioate <=> meso-2,6-Diaminoheptanedioate. Reaction R02735 (GM661_10060), as in step 6 of module M00527.
(9) meso-2,6-Diaminoheptanedioate <=> L-Lysine. Reaction R00451 (lysA), as in step 7 of module M00527.

## Cobalamin biosynthesis, anaerobic, uroporphyrinogen III => sirohydrochlorin => cobyrinate a,c-diamide (module M00924, partly present)
(1) Uroporphyrinogen III <=> Precorrin 2. Reaction R03194. No gene is listed for this step.
(2) Precorrin 2 <=> Sirohydrochlorin. Reaction R03947. No gene is listed for this step.
(3) Sirohydrochlorin <=> Cobalt-sirohydrochlorin. Reaction R05807. No gene is listed for this step.
(4) Cobalt-sirohydrochlorin <=> Cobalt-factor III. Cobalt-sirohydrochlorin + S-Adenosyl-L-methionine <=> Cobalt-factor III + S-Adenosyl-L-homocysteine (R05808, EC 2.1.1.151). Catalysed by precorrin-2/cobalt-factor-2 C20-methyltransferase: cobI (GM661_13010).
(5) Cobalt-factor III <=> Cobalt-precorrin 4. S-Adenosyl-L-methionine + Cobalt-factor III + Reduced acceptor <=> S-Adenosyl-L-homocysteine + Cobalt-precorrin 4 + Acceptor (R11580, EC 2.1.1.272). Catalysed by precorrin-3B C17-methyltransferase / cobalt-factor III methyltransferase: cobJ (GM661_12880).
(6) Cobalt-precorrin 4 <=> Cobalt-precorrin 5A. Reaction R05810. No gene is listed for this step.
(7) Cobalt-precorrin 5A <=> Cobalt-precorrin 5B. Cobalt-precorrin 5A + H2O <=> Cobalt-precorrin 5B + Acetaldehyde (R07772, EC 3.7.1.12). Catalysed by cobalt-precorrin 5A hydrolase: GM661_12870.
(8) Cobalt-precorrin 5B <=> Cobalt-precorrin 6. Cobalt-precorrin 5B + S-Adenosyl-L-methionine <=> Cobalt-precorrin 6 + S-Adenosyl-L-homocysteine (R07773, EC 2.1.1.195). Catalysed by cobalt-precorrin-5B (C1)-methyltransferase: cbiD (GM661_12850).
(9) Cobalt-precorrin 6 <=> Cobalt-dihydro-precorrin 6. Cobalt-precorrin 6 + NADH + H+ <=> Cobalt-dihydro-precorrin 6 + NAD+ (R05812, EC 1.3.1.106). Catalysed by precorrin-6A/cobalt-precorrin-6A reductase: cobK (GM661_12875).
(10) Cobalt-dihydro-precorrin 6 <=> Cobalt-precorrin 7. Cobalt-dihydro-precorrin 6 + S-Adenosyl-L-methionine <=> Cobalt-precorrin 7 + S-Adenosyl-L-homocysteine + CO2 (R07774, EC 2.1.1.196). Catalysed by cobalt-precorrin-6B (C15)-methyltransferase: cbiT (GM661_13015).
(11) Cobalt-precorrin 7 <=> Cobalt-precorrin 8. Cobalt-precorrin 7 + S-Adenosyl-L-methionine <=> Cobalt-precorrin 8 + S-Adenosyl-L-homocysteine (R07775, EC 2.1.1.289). Catalysed by cobalt-precorrin-7 (C5)-methyltransferase: cbiE (GM661_13020).
(12) Cobalt-precorrin 8 <=> Cobyrinate (R05814, EC 5.4.99.60). Catalysed by precorrin-8X/cobalt-precorrin-8 methylmutase: GM661_12855.
(13) Cobyrinate <=> Cob(II)yrinate a,c diamide. Cobyrinate + 2 L-Glutamine + 2 ATP + 2 H2O <=> Cob(II)yrinate a,c diamide + 2 L-Glutamate + 2 ADP + 2 Orthophosphate (R05815, EC 6.3.5.11). Catalysed by cobyrinic acid a,c-diamide synthase: GM661_12865.

## Riboflavin biosynthesis, plants and bacteria, GTP => riboflavin/FMN/FAD (module M00125, partly present)
(1) GTP <=> 2,5-Diamino-6-(5-phospho-D-ribosylamino)pyrimidin-4(3H)-one. GTP + 4 H2O <=> Formate + 2,5-Diamino-6-(5-phospho-D-ribosylamino)pyrimidin-4(3H)-one + 2 Orthophosphate (R00425, EC 3.5.4.25). Catalysed by 3,4-dihydroxy 2-butanone 4-phosphate synthase / GTP cyclohydrolase II: GM661_01210.
(2) 2,5-Diamino-6-(5-phospho-D-ribosylamino)pyrimidin-4(3H)-one <=> 5-Amino-6-(5'-phosphoribosylamino)uracil. 2,5-Diamino-6-(5-phospho-D-ribosylamino)pyrimidin-4(3H)-one + H2O <=> 5-Amino-6-(5'-phosphoribosylamino)uracil + Ammonia (R03459, EC 3.5.4.26). Catalysed by diaminohydroxyphosphoribosylaminopyrimidine deaminase / 5-amino-6-(5-phosphoribosylamino)uracil reductase: ribD (GM661_01200).
(3) 5-Amino-6-(5'-phosphoribosylamino)uracil <=> 5-Amino-6-(5'-phospho-D-ribitylamino)uracil. 5-Amino-6-(5'-phospho-D-ribitylamino)uracil + NADP+ <=> 5-Amino-6-(5'-phosphoribosylamino)uracil + NADPH + H+ (R03458, EC 1.1.1.193). Catalysed by diaminohydroxyphosphoribosylaminopyrimidine deaminase / 5-amino-6-(5-phosphoribosylamino)uracil reductase: ribD.
(4) 5-Amino-6-(5'-phospho-D-ribitylamino)uracil <=> 5-Amino-6-(1-D-ribitylamino)uracil. Reaction R07280. No gene is listed for this step.
(5) New starting compound: D-Ribulose 5-phosphate <=> L-3,4-Dihydroxybutan-2-one 4-phosphate. D-Ribulose 5-phosphate <=> L-3,4-Dihydroxybutan-2-one 4-phosphate + Formate (R07281, EC 4.1.99.12). Catalysed by 3,4-dihydroxy 2-butanone 4-phosphate synthase: ribB (GM661_05830); 3,4-dihydroxy 2-butanone 4-phosphate synthase / GTP cyclohydrolase II: GM661_01210.
(6) 5-Amino-6-(1-D-ribitylamino)uracil + L-3,4-Dihydroxybutan-2-one 4-phosphate <=> 6,7-Dimethyl-8-(D-ribityl)lumazine. 5-Amino-6-(1-D-ribitylamino)uracil + L-3,4-Dihydroxybutan-2-one 4-phosphate <=> 6,7-Dimethyl-8-(D-ribityl)lumazine + 2 H2O + Orthophosphate (R04457, EC 2.5.1.78). Catalysed by 6,7-dimethyl-8-ribityllumazine synthase: GM661_01215.
(7) 6,7-Dimethyl-8-(D-ribityl)lumazine <=> Riboflavin. 2 6,7-Dimethyl-8-(D-ribityl)lumazine <=> Riboflavin + 5-Amino-6-(1-D-ribitylamino)uracil (R00066, EC 2.5.1.9). Catalysed by riboflavin synthase: ribE (GM661_01205).
(8) Riboflavin <=> FMN. ATP + Riboflavin <=> ADP + FMN (R00549, EC 2.7.1.26). Catalysed by riboflavin kinase / FMN adenylyltransferase: GM661_10710.
(9) FMN <=> FAD. ATP + FMN <=> Diphosphate + FAD (R00161, EC 2.7.7.2). Catalysed by riboflavin kinase / FMN adenylyltransferase: GM661_10710.

## Citrate cycle (TCA cycle, Krebs cycle) (module M00009, partly present)
(1) Acetyl-CoA + Oxaloacetate <=> Citrate. Reaction R00351 (GM661_09190, GM661_11030), as in step 1 of module M00010.
(2) Citrate <=> Isocitrate. Reaction R01325 (GM661_06935), as in step 2 of module M00010. Then: Reaction R01900 (GM661_06935), as in step 2 of module M00010. Alternatively: Reaction R01324 (GM661_06935), as in step 2 of module M00010.
(3) Isocitrate <=> 2-Oxoglutarate. Reaction R00709 (GM661_09135), as in step 3 of module M00010.
(4) 2-Oxoglutarate + Enzyme N6-(lipoyl)lysine => [Dihydrolipoyllysine-residue succinyltransferase] S-succinyldihydrolipoyllysine. Reaction R00621 then R03316 or R01700. No gene is listed for this step.
(5) [Dihydrolipoyllysine-residue succinyltransferase] S-succinyldihydrolipoyllysine => Succinyl-CoA + Enzyme N6-(dihydrolipoyl)lysine. Reaction R02570. No gene is listed for this step.
(6) Enzyme N6-(dihydrolipoyl)lysine <=> Enzyme N6-(lipoyl)lysine. Reaction R07618 (lpdA), as in step 4 of module M00307.
